One subsystem of Model Exported from COBRA Toolbox (hongzhonglu/yeast_GEM_multi_omics_analysis), a genome-scale metabolic model of Saccharomyces cerevisiae S288C: 5 reactions and 1 gene.

1. lignoceric acid transport, ER membrane-ER
   lignoceric acid (s_2869) <-> lignoceric acid (s_1085)  (cytoplasm)

2. cerotic acid transport, ER membrane-ER
   cerotic acid (s_2870) <-> cerotic acid (s_0507)  (cytoplasm)

3. ergosterol transport, ER-ER membrane
   ergosterol (s_0667) <-> ergosterol (s_3441)  (cytoplasm)

4. phosphate transport, ER-ER membrane
   phosphate (s_1323) -> phosphate (s_2966)  (cytoplasm)

5. Probable ATP-dependent permease
   cholesterol (s_3787) <-> cholesterol (s_3788)  (cytoplasm)
   Genes: ADP1 [YCR011C]
   Note: added after new annotation (PR #142)

Subsystem: Transport [erm, er]